Metabolic pathways - Helicobacter cetorum MIT 99-5656 (part 1 of 4)
KEGG pathway hcm01100
Organism: Helicobacter cetorum MIT 99-5656 (Prokaryotes > Bacteria > Campylobacterota > Helicobacter)
Genes are placed on KEGG's reference pathway by orthology. The organism may not use every step.
Class: Pathway map

[Fatty acid biosynthesis, elongation (module M00083, complete in this genome)]
Step 1: Acetyl-[acyl-carrier protein] + Malonyl-[acyl-carrier protein] <=> Acetoacetyl-[acp]. Acetyl-[acyl-carrier protein] + Malonyl-[acyl-carrier protein] <=> Acetoacetyl-[acp] + CO2 + Acyl-carrier protein (R04355, EC 2.3.1.179). Catalysed by 3-oxoacyl-[acyl-carrier-protein] synthase II: HCD_01465.
Step 2: Acetoacetyl-[acp] <=> (3R)-3-Hydroxybutanoyl-[acyl-carrier protein]. (3R)-3-Hydroxybutanoyl-[acyl-carrier protein] + NADP+ <=> Acetoacetyl-[acp] + NADPH + H+ (R04533, EC 1.1.1.100). Catalysed by 3-oxoacyl-[acyl-carrier protein] reductase: fabG (HCD_01455).
Step 3: (3R)-3-Hydroxybutanoyl-[acyl-carrier protein] <=> But-2-enoyl-[acyl-carrier protein]. (3R)-3-Hydroxybutanoyl-[acyl-carrier protein] <=> But-2-enoyl-[acyl-carrier protein] + H2O (R04428, EC 4.2.1.59). Catalysed by 3-hydroxyacyl-[acyl-carrier-protein] dehydratase: fabZ (HCD_04815).
Step 4: But-2-enoyl-[acyl-carrier protein] <=> Butyryl-[acp]. Butyryl-[acp] + NAD+ <=> But-2-enoyl-[acyl-carrier protein] + NADH + H+ (R04429, EC 1.3.1.9). Catalysed by enoyl-[acyl-carrier protein] reductase I: HCD_00290. Alternatively: Butyryl-[acp] + NADP+ <=> But-2-enoyl-[acyl-carrier protein] + NADPH + H+ (R04430, EC 1.3.1.10). Catalysed by enoyl-[acyl-carrier protein] reductase I: HCD_00290.
Step 5: Butyryl-[acp] + Malonyl-[acyl-carrier protein] <=> 3-Oxohexanoyl-[acp]. Butyryl-[acp] + Malonyl-[acyl-carrier protein] <=> 3-Oxohexanoyl-[acp] + CO2 + Acyl-carrier protein (R04952, EC 2.3.1.179). Catalysed by 3-oxoacyl-[acyl-carrier-protein] synthase II: HCD_01465.
Step 6: 3-Oxohexanoyl-[acp] <=> (3R)-3-Hydroxyhexanoyl-[acyl-carrier protein]. (3R)-3-Hydroxyhexanoyl-[acyl-carrier protein] + NADP+ <=> 3-Oxohexanoyl-[acp] + NADPH + H+ (R04953, EC 1.1.1.100). Catalysed by 3-oxoacyl-[acyl-carrier protein] reductase: fabG.
Step 7: (3R)-3-Hydroxyhexanoyl-[acyl-carrier protein] <=> trans-Hex-2-enoyl-[acp]. (3R)-3-Hydroxyhexanoyl-[acyl-carrier protein] <=> trans-Hex-2-enoyl-[acp] + H2O (R04954, EC 4.2.1.59). Catalysed by 3-hydroxyacyl-[acyl-carrier-protein] dehydratase: fabZ.
Step 8: trans-Hex-2-enoyl-[acp] <=> Hexanoyl-[acp]. Hexanoyl-[acp] + NAD+ <=> trans-Hex-2-enoyl-[acp] + NADH + H+ (R04955, EC 1.3.1.9). Catalysed by enoyl-[acyl-carrier protein] reductase I: HCD_00290. Alternatively: Hexanoyl-[acp] + NADP+ <=> trans-Hex-2-enoyl-[acp] + NADPH + H+ (R04956, EC 1.3.1.10). Catalysed by enoyl-[acyl-carrier protein] reductase I: HCD_00290.
Step 9: Hexanoyl-[acp] + Malonyl-[acyl-carrier protein] <=> 3-Oxooctanoyl-[acp]. Hexanoyl-[acp] + Malonyl-[acyl-carrier protein] <=> 3-Oxooctanoyl-[acp] + CO2 + Acyl-carrier protein (R04957, EC 2.3.1.179). Catalysed by 3-oxoacyl-[acyl-carrier-protein] synthase II: HCD_01465.
Step 10: 3-Oxooctanoyl-[acp] <=> (3R)-3-Hydroxyoctanoyl-[acyl-carrier protein]. (3R)-3-Hydroxyoctanoyl-[acyl-carrier protein] + NADP+ <=> 3-Oxooctanoyl-[acp] + NADPH + H+ (R04536, EC 1.1.1.100). Catalysed by 3-oxoacyl-[acyl-carrier protein] reductase: fabG.
Step 11: (3R)-3-Hydroxyoctanoyl-[acyl-carrier protein] <=> trans-Oct-2-enoyl-[acp]. (3R)-3-Hydroxyoctanoyl-[acyl-carrier protein] <=> trans-Oct-2-enoyl-[acp] + H2O (R04537, EC 4.2.1.59). Catalysed by 3-hydroxyacyl-[acyl-carrier-protein] dehydratase: fabZ.
Step 12: trans-Oct-2-enoyl-[acp] <=> Octanoyl-[acp]. Octanoyl-[acp] + NAD+ <=> trans-Oct-2-enoyl-[acp] + NADH + H+ (R04958, EC 1.3.1.9). Catalysed by enoyl-[acyl-carrier protein] reductase I: HCD_00290. Alternatively: Octanoyl-[acp] + NADP+ <=> trans-Oct-2-enoyl-[acp] + NADPH + H+ (R04959, EC 1.3.1.10). Catalysed by enoyl-[acyl-carrier protein] reductase I: HCD_00290.
Step 13: Octanoyl-[acp] + Malonyl-[acyl-carrier protein] <=> 3-Oxodecanoyl-[acp]. Octanoyl-[acp] + Malonyl-[acyl-carrier protein] <=> 3-Oxodecanoyl-[acp] + CO2 + Acyl-carrier protein (R04960, EC 2.3.1.179). Catalysed by 3-oxoacyl-[acyl-carrier-protein] synthase II: HCD_01465.
Step 14: 3-Oxodecanoyl-[acp] <=> (3R)-3-Hydroxydecanoyl-[acyl-carrier protein]. (3R)-3-Hydroxydecanoyl-[acyl-carrier protein] + NADP+ <=> 3-Oxodecanoyl-[acp] + NADPH (R04534, EC 1.1.1.100). Catalysed by 3-oxoacyl-[acyl-carrier protein] reductase: fabG.
Step 15: (3R)-3-Hydroxydecanoyl-[acyl-carrier protein] <=> trans-Dec-2-enoyl-[acp]. (3R)-3-Hydroxydecanoyl-[acyl-carrier protein] <=> trans-Dec-2-enoyl-[acp] + H2O (R04535, EC 4.2.1.59). Catalysed by 3-hydroxyacyl-[acyl-carrier-protein] dehydratase: fabZ.
Step 16: trans-Dec-2-enoyl-[acp] <=> Decanoyl-[acp]. Decanoyl-[acp] + NAD+ <=> trans-Dec-2-enoyl-[acp] + NADH + H+ (R04961, EC 1.3.1.9). Catalysed by enoyl-[acyl-carrier protein] reductase I: HCD_00290. Alternatively: Decanoyl-[acp] + NADP+ <=> trans-Dec-2-enoyl-[acp] + NADPH + H+ (R04962, EC 1.3.1.10). Catalysed by enoyl-[acyl-carrier protein] reductase I: HCD_00290.
Step 17: Decanoyl-[acp] + Malonyl-[acyl-carrier protein] <=> 3-Oxododecanoyl-[acp]. Decanoyl-[acp] + Malonyl-[acyl-carrier protein] <=> 3-Oxododecanoyl-[acp] + CO2 + Acyl-carrier protein (R04963, EC 2.3.1.179). Catalysed by 3-oxoacyl-[acyl-carrier-protein] synthase II: HCD_01465.
Step 18: 3-Oxododecanoyl-[acp] <=> (3R)-3-Hydroxydodecanoyl-[acyl-carrier protein]. (3R)-3-Hydroxydodecanoyl-[acyl-carrier protein] + NADP+ <=> 3-Oxododecanoyl-[acp] + NADPH + H+ (R04964, EC 1.1.1.100). Catalysed by 3-oxoacyl-[acyl-carrier protein] reductase: fabG.
Step 19: (3R)-3-Hydroxydodecanoyl-[acyl-carrier protein] <=> trans-Dodec-2-enoyl-[acp]. (3R)-3-Hydroxydodecanoyl-[acyl-carrier protein] <=> trans-Dodec-2-enoyl-[acp] + H2O (R04965, EC 4.2.1.59). Catalysed by 3-hydroxyacyl-[acyl-carrier-protein] dehydratase: fabZ.
Step 20: trans-Dodec-2-enoyl-[acp] <=> Dodecanoyl-[acyl-carrier protein]. Dodecanoyl-[acyl-carrier protein] + NAD+ <=> trans-Dodec-2-enoyl-[acp] + NADH + H+ (R04724, EC 1.3.1.9). Catalysed by enoyl-[acyl-carrier protein] reductase I: HCD_00290. Alternatively: Dodecanoyl-[acyl-carrier protein] + NADP+ <=> trans-Dodec-2-enoyl-[acp] + NADPH + H+ (R04725, EC 1.3.1.10). Catalysed by enoyl-[acyl-carrier protein] reductase I: HCD_00290.
Step 21: Dodecanoyl-[acyl-carrier protein] + Malonyl-[acyl-carrier protein] <=> 3-Oxotetradecanoyl-[acp]. Dodecanoyl-[acyl-carrier protein] + Malonyl-[acyl-carrier protein] <=> 3-Oxotetradecanoyl-[acp] + CO2 + Acyl-carrier protein (R04726, EC 2.3.1.179). Catalysed by 3-oxoacyl-[acyl-carrier-protein] synthase II: HCD_01465.
Step 22: 3-Oxotetradecanoyl-[acp] <=> (3R)-3-Hydroxytetradecanoyl-[acyl-carrier protein]. (3R)-3-Hydroxytetradecanoyl-[acyl-carrier protein] + NADP+ <=> 3-Oxotetradecanoyl-[acp] + NADPH + H+ (R04566, EC 1.1.1.100). Catalysed by 3-oxoacyl-[acyl-carrier protein] reductase: fabG.
Step 23: (3R)-3-Hydroxytetradecanoyl-[acyl-carrier protein] <=> trans-Tetradec-2-enoyl-[acp]. (3R)-3-Hydroxytetradecanoyl-[acyl-carrier protein] <=> trans-Tetradec-2-enoyl-[acp] + H2O (R04568, EC 4.2.1.59). Catalysed by 3-hydroxyacyl-[acyl-carrier-protein] dehydratase: fabZ.
Step 24: trans-Tetradec-2-enoyl-[acp] <=> Tetradecanoyl-[acp]. Tetradecanoyl-[acp] + NAD+ <=> trans-Tetradec-2-enoyl-[acp] + NADH + H+ (R04966, EC 1.3.1.9). Catalysed by enoyl-[acyl-carrier protein] reductase I: HCD_00290. Alternatively: Tetradecanoyl-[acp] + NADP+ <=> trans-Tetradec-2-enoyl-[acp] + NADPH + H+ (R04967, EC 1.3.1.10). Catalysed by enoyl-[acyl-carrier protein] reductase I: HCD_00290.
Step 25: Tetradecanoyl-[acp] + Malonyl-[acyl-carrier protein] <=> 3-Oxohexadecanoyl-[acp]. Tetradecanoyl-[acp] + Malonyl-[acyl-carrier protein] <=> 3-Oxohexadecanoyl-[acp] + CO2 + Acyl-carrier protein (R04968, EC 2.3.1.179). Catalysed by 3-oxoacyl-[acyl-carrier-protein] synthase II: HCD_01465.
Step 26: 3-Oxohexadecanoyl-[acp] <=> (3R)-3-Hydroxypalmitoyl-[acyl-carrier protein]. (3R)-3-Hydroxypalmitoyl-[acyl-carrier protein] + NADP+ <=> 3-Oxohexadecanoyl-[acp] + NADPH + H+ (R04543, EC 1.1.1.100). Catalysed by 3-oxoacyl-[acyl-carrier protein] reductase: fabG.
Step 27: (3R)-3-Hydroxypalmitoyl-[acyl-carrier protein] <=> trans-Hexadec-2-enoyl-[acp]. (3R)-3-Hydroxypalmitoyl-[acyl-carrier protein] <=> trans-Hexadec-2-enoyl-[acp] + H2O (R04544, EC 4.2.1.59). Catalysed by 3-hydroxyacyl-[acyl-carrier-protein] dehydratase: fabZ.
Step 28: trans-Hexadec-2-enoyl-[acp] <=> Hexadecanoyl-[acp]. Hexadecanoyl-[acp] + NAD+ <=> trans-Hexadec-2-enoyl-[acp] + NADH + H+ (R04969, EC 1.3.1.9). Catalysed by enoyl-[acyl-carrier protein] reductase I: HCD_00290. Alternatively: Hexadecanoyl-[acp] + NADP+ <=> trans-Hexadec-2-enoyl-[acp] + NADPH + H+ (R04970, EC 1.3.1.10). Catalysed by enoyl-[acyl-carrier protein] reductase I: HCD_00290.

[Heme biosynthesis, plants and bacteria, glutamate => heme (module M00121, complete in this genome)]
Step 1: L-Glutamate <=> L-Glutamyl-tRNA(Glu). tRNA(Glu) + L-Glutamate + ATP <=> L-Glutamyl-tRNA(Glu) + Diphosphate + AMP (R05578, EC 6.1.1.17, 6.1.1.24). Catalysed by glutamyl-tRNA synthetase: gltX (HCD_05965); nondiscriminating glutamyl-tRNA synthetase: HCD_06780.
Step 2: L-Glutamyl-tRNA(Glu) <=> (S)-4-Amino-5-oxopentanoate. L-Glutamyl-tRNA(Glu) + NADPH + H+ <=> (S)-4-Amino-5-oxopentanoate + tRNA(Glu) + NADP+ (R04109, EC 1.2.1.70). Catalysed by glutamyl-tRNA reductase: hemA (HCD_06215).
Step 3: (S)-4-Amino-5-oxopentanoate <=> 5-Aminolevulinate. 5-Aminolevulinate <=> (S)-4-Amino-5-oxopentanoate (R02272, EC 5.4.3.8). Catalysed by glutamate-1-semialdehyde 2,1-aminomutase: HCD_07150.
Step 4: 5-Aminolevulinate <=> Porphobilinogen. 2 5-Aminolevulinate <=> Porphobilinogen + 2 H2O (R00036, EC 4.2.1.24). Catalysed by porphobilinogen synthase: HCD_03110.
Step 5: Porphobilinogen <=> Hydroxymethylbilane. 4 Porphobilinogen + H2O <=> Hydroxymethylbilane + 4 Ammonia (R00084, EC 2.5.1.61). Catalysed by hydroxymethylbilane synthase: hemC (HCD_06205).
Step 6: Hydroxymethylbilane <=> Uroporphyrinogen III. Hydroxymethylbilane <=> Uroporphyrinogen III + H2O (R03165, EC 4.2.1.75). Catalysed by uroporphyrinogen-III synthase: hemD (HCD_07695).
Step 7: Uroporphyrinogen III <=> Coproporphyrinogen III. Uroporphyrinogen III <=> Coproporphyrinogen III + 4 CO2 (R03197, EC 4.1.1.37). Catalysed by uroporphyrinogen decarboxylase: hemE (HCD_01235).
Step 8: Coproporphyrinogen III <=> Protoporphyrinogen IX. Coproporphyrinogen III + 2 S-Adenosyl-L-methionine <=> Protoporphyrinogen IX + 2 CO2 + 2 L-Methionine + 2 5'-Deoxyadenosine (R06895, EC 1.3.98.3). Catalysed by oxygen-independent coproporphyrinogen III oxidase: HCD_05260.
Step 9: Protoporphyrinogen IX <=> Protoporphyrin. Protoporphyrinogen IX + 3 Acceptor <=> Protoporphyrin + 3 Reduced acceptor (R12605, EC 1.3.99.-). Catalysed by protoporphyrinogen IX oxidase: HCD_04360.
Step 10: Protoporphyrin <=> Heme. Protoporphyrin + Fe2+ <=> Heme + 2 H+ (R00310, EC 4.98.1.1). Catalysed by protoporphyrin/coproporphyrin ferrochelatase: hemH (HCD_07525).

[Deoxyribonucleotide biosynthesis, ADP/GDP/CDP/UDP => dATP/dGTP/dCTP/dUTP (module M00053, complete in this genome)]
Step 1: ADP <=> dADP. dADP + Thioredoxin disulfide + H2O <=> Thioredoxin + ADP (R02017, EC 1.17.4.1). Catalysed by ribonucleoside-diphosphate reductase alpha chain: HCD_05215; ribonucleoside-diphosphate reductase beta chain: nrdF (HCD_02545).
Step 2: dADP <=> dATP. ATP + dADP <=> ADP + dATP (R01137, EC 2.7.4.6). Catalysed by nucleoside-diphosphate kinase: ndk (HCD_00275).
Step 3: New starting compound: GDP <=> dGDP. dGDP + Thioredoxin disulfide + H2O <=> GDP + Thioredoxin (R02019, EC 1.17.4.1). Catalysed by ribonucleoside-diphosphate reductase alpha chain: HCD_05215; ribonucleoside-diphosphate reductase beta chain: nrdF.
Step 4: dGDP <=> dGTP. ATP + dGDP <=> ADP + dGTP (R01857, EC 2.7.4.6). Catalysed by nucleoside-diphosphate kinase: ndk.
Step 5: New starting compound: CDP <=> dCDP. dCDP + Thioredoxin disulfide + H2O <=> Thioredoxin + CDP (R02024, EC 1.17.4.1). Catalysed by ribonucleoside-diphosphate reductase alpha chain: HCD_05215; ribonucleoside-diphosphate reductase beta chain: nrdF.
Step 6: dCDP <=> dCTP. ATP + dCDP <=> ADP + dCTP (R02326, EC 2.7.4.6). Catalysed by nucleoside-diphosphate kinase: ndk.
Step 7: New starting compound: UDP <=> dUDP. dUDP + Thioredoxin disulfide + H2O <=> Thioredoxin + UDP (R02018, EC 1.17.4.1). Catalysed by ribonucleoside-diphosphate reductase alpha chain: HCD_05215; ribonucleoside-diphosphate reductase beta chain: nrdF.
Step 8: dUDP <=> dUTP. ATP + dUDP <=> ADP + dUTP (R02331, EC 2.7.4.6). Catalysed by nucleoside-diphosphate kinase: ndk.

[PreQ1 biosynthesis, GTP => 7-Aminomethyl-7-deazaguanine (module M00988, complete in this genome)]
Step 1: GTP <=> Formamidopyrimidine nucleoside triphosphate. GTP + H2O <=> Formamidopyrimidine nucleoside triphosphate (R00428, EC 3.5.4.16). Catalysed by GTP cyclohydrolase IA: folE (HCD_05910); GTP cyclohydrolase I: HCD_06500.
Step 2: Formamidopyrimidine nucleoside triphosphate <=> 2,5-Diaminopyrimidine nucleoside triphosphate. Formamidopyrimidine nucleoside triphosphate + H2O <=> 2,5-Diaminopyrimidine nucleoside triphosphate + Formate (R05046, EC 3.5.4.16). Catalysed by GTP cyclohydrolase IA: folE; GTP cyclohydrolase I: HCD_06500.
Step 3: 2,5-Diaminopyrimidine nucleoside triphosphate <=> 2,5-Diamino-6-(5'-triphosphoryl-3',4'-trihydroxy-2'-oxopentyl)-amino-4-oxopyrimidine (R05048, EC 3.5.4.16). Catalysed by GTP cyclohydrolase IA: folE; GTP cyclohydrolase I: HCD_06500.
Step 4: 2,5-Diamino-6-(5'-triphosphoryl-3',4'-trihydroxy-2'-oxopentyl)-amino-4-oxopyrimidine <=> 7,8-Dihydroneopterin 3'-triphosphate. 7,8-Dihydroneopterin 3'-triphosphate + H2O <=> 2,5-Diamino-6-(5'-triphosphoryl-3',4'-trihydroxy-2'-oxopentyl)-amino-4-oxopyrimidine (R04639, EC 3.5.4.16). Catalysed by GTP cyclohydrolase IA: folE; GTP cyclohydrolase I: HCD_06500.
Step 5: 7,8-Dihydroneopterin 3'-triphosphate <=> 6-Carboxy-5,6,7,8-tetrahydropterin. 7,8-Dihydroneopterin 3'-triphosphate + H2O <=> 6-Carboxy-5,6,7,8-tetrahydropterin + Acetaldehyde + Triphosphate (R09959, EC 4.1.2.50). Catalysed by 6-pyruvoyltetrahydropterin/6-carboxytetrahydropterin synthase: HCD_05930.
Step 6: 6-Carboxy-5,6,7,8-tetrahydropterin <=> 7-Carboxy-7-carbaguanine. 6-Carboxy-5,6,7,8-tetrahydropterin <=> 7-Carboxy-7-carbaguanine + Ammonia (R10002, EC 4.3.99.3). Catalysed by 7-carboxy-7-deazaguanine synthase: HCD_05935.
Step 7: 7-Carboxy-7-carbaguanine <=> 7-Cyano-7-carbaguanine. 2 ATP + Ammonia + 7-Carboxy-7-carbaguanine <=> 2 AMP + 2 Diphosphate + 7-Cyano-7-carbaguanine (R09978, EC 6.3.4.20). Catalysed by 7-cyano-7-deazaguanine synthase: HCD_01150.
Step 8: 7-Cyano-7-carbaguanine <=> 7-Aminomethyl-7-carbaguanine. 7-Aminomethyl-7-carbaguanine + 2 NADP+ <=> 7-Cyano-7-carbaguanine + 2 NADPH + 2 H+ (R07605, EC 1.7.1.13). Catalysed by 7-cyano-7-deazaguanine reductase: HCD_00645.

[Shikimate pathway, phosphoenolpyruvate + erythrose-4P => chorismate (module M00022, complete in this genome)]
Step 1: Phosphoenolpyruvate + D-Erythrose 4-phosphate <=> 2-Dehydro-3-deoxy-D-arabino-heptonate 7-phosphate. Phosphoenolpyruvate + D-Erythrose 4-phosphate + H2O <=> 2-Dehydro-3-deoxy-D-arabino-heptonate 7-phosphate + Orthophosphate (R01826, EC 2.5.1.54). Catalysed by 3-deoxy-7-phosphoheptulonate synthase: HCD_07750.
Step 2: 2-Dehydro-3-deoxy-D-arabino-heptonate 7-phosphate <=> 3-Dehydroquinate. 2-Dehydro-3-deoxy-D-arabino-heptonate 7-phosphate <=> 3-Dehydroquinate + Orthophosphate (R03083, EC 4.2.3.4). Catalysed by 3-dehydroquinate synthase: aroB (HCD_02300).
Step 3: 3-Dehydroquinate <=> 3-Dehydroshikimate. 3-Dehydroquinate <=> 3-Dehydroshikimate + H2O (R03084, EC 4.2.1.10). Catalysed by 3-dehydroquinate dehydratase II: HCD_06155.
Step 4: 3-Dehydroshikimate <=> Shikimate. Shikimate + NADP+ <=> 3-Dehydroshikimate + NADPH + H+ (R02413, EC 1.1.1.25). Catalysed by shikimate dehydrogenase: aroE (HCD_00355).
Step 5: Shikimate <=> Shikimate 3-phosphate. ATP + Shikimate <=> ADP + Shikimate 3-phosphate (R02412, EC 2.7.1.71). Catalysed by shikimate kinase: aroK (HCD_03145).
Step 6: Shikimate 3-phosphate <=> 5-O-(1-Carboxyvinyl)-3-phosphoshikimate. Phosphoenolpyruvate + Shikimate 3-phosphate <=> Orthophosphate + 5-O-(1-Carboxyvinyl)-3-phosphoshikimate (R03460, EC 2.5.1.19). Catalysed by 3-phosphoshikimate 1-carboxyvinyltransferase: HCD_02650.
Step 7: 5-O-(1-Carboxyvinyl)-3-phosphoshikimate <=> Chorismate. 5-O-(1-Carboxyvinyl)-3-phosphoshikimate <=> Chorismate + Orthophosphate (R01714, EC 4.2.3.5). Catalysed by chorismate synthase: HCD_05270.

[Citrate cycle, first carbon oxidation, oxaloacetate => 2-oxoglutarate (module M00010, complete in this genome)]
Step 1: Oxaloacetate + Acetyl-CoA <=> Citrate. Citrate + CoA <=> Acetyl-CoA + H2O + Oxaloacetate (R00351, EC 2.3.3.1). Catalysed by citrate synthase: gltA (HCD_00145).
Step 2: Citrate <=> Isocitrate. Citrate <=> cis-Aconitate + H2O (R01325, EC 4.2.1.3). Catalysed by aconitate hydratase 2 / 2-methylisocitrate dehydratase: HCD_06955. Then: Isocitrate <=> cis-Aconitate + H2O (R01900, EC 4.2.1.3). Catalysed by aconitate hydratase 2 / 2-methylisocitrate dehydratase: HCD_06955. Alternatively: Citrate <=> Isocitrate (R01324, EC 4.2.1.3). Catalysed by aconitate hydratase 2 / 2-methylisocitrate dehydratase: HCD_06955.
Step 3: Isocitrate <=> 2-Oxoglutarate. Isocitrate + NADP+ <=> Oxalosuccinate + NADPH + H+ (R01899, EC 1.1.1.42). Catalysed by isocitrate dehydrogenase: HCD_00140. Then: Oxalosuccinate <=> 2-Oxoglutarate + CO2 (R00268, EC 1.1.1.42). Catalysed by isocitrate dehydrogenase: HCD_00140. Alternatively: Isocitrate + NADP+ <=> 2-Oxoglutarate + CO2 + NADPH + H+ (R00267, EC 1.1.1.42). Catalysed by isocitrate dehydrogenase: HCD_00140.

[UDP-MurNAc biosynthesis, Fru-6P => UDP-MurNAc (module M00995, complete in this genome)]
Step 1: D-Fructose 6-phosphate <=> D-Glucosamine 6-phosphate. L-Glutamine + D-Fructose 6-phosphate <=> L-Glutamate + D-Glucosamine 6-phosphate (R00768, EC 2.6.1.16). Catalysed by glutamine---fructose-6-phosphate transaminase (isomerizing): HCD_04625.
Step 2: D-Glucosamine 6-phosphate <=> alpha-D-Glucosamine 1-phosphate. alpha-D-Glucosamine 1-phosphate <=> D-Glucosamine 6-phosphate (R02060, EC 5.4.2.10). Catalysed by phosphoglucosamine mutase: glmM (HCD_03570).
Step 3: alpha-D-Glucosamine 1-phosphate <=> N-Acetyl-alpha-D-glucosamine 1-phosphate. Acetyl-CoA + alpha-D-Glucosamine 1-phosphate <=> CoA + N-Acetyl-alpha-D-glucosamine 1-phosphate (R05332, EC 2.3.1.157). Catalysed by bifunctional UDP-N-acetylglucosamine pyrophosphorylase / glucosamine-1-phosphate N-acetyltransferase: glmU (HCD_05210).
Step 4: N-Acetyl-alpha-D-glucosamine 1-phosphate <=> UDP-N-acetyl-alpha-D-glucosamine. UTP + N-Acetyl-alpha-D-glucosamine 1-phosphate <=> Diphosphate + UDP-N-acetyl-alpha-D-glucosamine (R00416, EC 2.7.7.23). Catalysed by bifunctional UDP-N-acetylglucosamine pyrophosphorylase / glucosamine-1-phosphate N-acetyltransferase: glmU.
Step 5: UDP-N-acetyl-alpha-D-glucosamine <=> UDP-N-acetyl-3-(1-carboxyvinyl)-D-glucosamine. Phosphoenolpyruvate + UDP-N-acetyl-alpha-D-glucosamine <=> UDP-N-acetyl-3-(1-carboxyvinyl)-D-glucosamine + Orthophosphate (R00660, EC 2.5.1.7). Catalysed by UDP-N-acetylglucosamine 1-carboxyvinyltransferase: HCD_06755.
Step 6: UDP-N-acetyl-3-(1-carboxyvinyl)-D-glucosamine <=> UDP-N-acetylmuramate. UDP-N-acetylmuramate + NAD+ <=> UDP-N-acetyl-3-(1-carboxyvinyl)-D-glucosamine + NADH + H+ (R03191, EC 1.3.1.98). Catalysed by UDP-N-acetylmuramate dehydrogenase: murB (HCD_00685). Alternatively: UDP-N-acetylmuramate + NADP+ <=> UDP-N-acetyl-3-(1-carboxyvinyl)-D-glucosamine + NADPH + H+ (R03192, EC 1.3.1.98). Catalysed by UDP-N-acetylmuramate dehydrogenase: murB.

[Tryptophan biosynthesis, chorismate => tryptophan (module M00023, complete in this genome)]
Step 1: Chorismate <=> Anthranilate. Chorismate + Ammonia <=> Anthranilate + Pyruvate + H2O (R00985, EC 4.1.3.27). Catalysed by anthranilate synthase component I: HCD_00540; anthranilate synthase component II: HCD_00545. Alternatively: Chorismate + L-Glutamine <=> Anthranilate + Pyruvate + L-Glutamate (R00986, EC 4.1.3.27). Catalysed by anthranilate synthase component I: HCD_00540; anthranilate synthase component II: HCD_00545.
Step 2: Anthranilate <=> N-(5-Phospho-D-ribosyl)anthranilate. N-(5-Phospho-D-ribosyl)anthranilate + Diphosphate <=> Anthranilate + 5-Phospho-alpha-D-ribose 1-diphosphate (R01073, EC 2.4.2.18). Catalysed by anthranilate phosphoribosyltransferase: trpD (HCD_00550).
Step 3: N-(5-Phospho-D-ribosyl)anthranilate <=> 1-(2-Carboxyphenylamino)-1-deoxy-D-ribulose 5-phosphate (R03509, EC 5.3.1.24). Catalysed by indole-3-glycerol phosphate synthase / phosphoribosylanthranilate isomerase: HCD_00555.
Step 4: 1-(2-Carboxyphenylamino)-1-deoxy-D-ribulose 5-phosphate <=> Indoleglycerol phosphate. 1-(2-Carboxyphenylamino)-1-deoxy-D-ribulose 5-phosphate <=> Indoleglycerol phosphate + CO2 + H2O (R03508, EC 4.1.1.48). Catalysed by indole-3-glycerol phosphate synthase: HCD_02335; indole-3-glycerol phosphate synthase / phosphoribosylanthranilate isomerase: HCD_00555.
Step 5: Indoleglycerol phosphate <=> L-Tryptophan. L-Serine + Indoleglycerol phosphate <=> L-Tryptophan + D-Glyceraldehyde 3-phosphate + H2O (R02722, EC 4.2.1.20). Catalysed by tryptophan synthase alpha chain: trpA (HCD_00565); tryptophan synthase beta chain: HCD_00560.

[Threonine biosynthesis, aspartate => homoserine => threonine (module M00018, complete in this genome)]
Step 1: L-Aspartate <=> 4-Phospho-L-aspartate. ATP + L-Aspartate <=> ADP + 4-Phospho-L-aspartate (R00480, EC 2.7.2.4). Catalysed by aspartate kinase: HCD_07720.
Step 2: 4-Phospho-L-aspartate <=> L-Aspartate 4-semialdehyde. L-Aspartate 4-semialdehyde + Orthophosphate + NADP+ <=> 4-Phospho-L-aspartate + NADPH + H+ (R02291, EC 1.2.1.11). Catalysed by aspartate-semialdehyde dehydrogenase: HCD_02795.
Step 3: L-Aspartate 4-semialdehyde <=> L-Homoserine. L-Homoserine + NAD+ <=> L-Aspartate 4-semialdehyde + NADH + H+ (R01773, EC 1.1.1.3). Catalysed by homoserine dehydrogenase: HCD_05760. Alternatively: L-Homoserine + NADP+ <=> L-Aspartate 4-semialdehyde + NADPH + H+ (R01775, EC 1.1.1.3). Catalysed by homoserine dehydrogenase: HCD_05760.
Step 4: L-Homoserine <=> O-Phospho-L-homoserine. ATP + L-Homoserine <=> ADP + O-Phospho-L-homoserine (R01771, EC 2.7.1.39). Catalysed by homoserine kinase: HCD_08160.
Step 5: O-Phospho-L-homoserine <=> L-Threonine. O-Phospho-L-homoserine + H2O <=> L-Threonine + Orthophosphate (R01466, EC 4.2.3.1). Catalysed by threonine synthase: HCD_03485.

[Pyrimidine deoxyribonucleotide biosynthesis, UDP => dTTP (module M00938, complete in this genome)]
Step 1: UDP <=> dUDP. Reaction R02018 (HCD_05215, nrdF), as in step 7 of module M00053.
Step 2: dUDP <=> dUTP. Reaction R02331 (ndk), as in step 8 of module M00053.
Step 3: dUTP <=> dUMP. dUTP + H2O <=> dUMP + Diphosphate (R02100, EC 3.6.1.23). Catalysed by dUTP diphosphatase: dut (HCD_01800).
Step 4: dUMP <=> dTMP. 5,10-Methylenetetrahydrofolate + dUMP + NADPH + H+ <=> Tetrahydrofolate + dTMP + NADP+ (R06613, EC 2.1.1.148). Catalysed by thymidylate synthase (FAD): thyX (HCD_04640).
Step 5: dTMP <=> dTDP. ATP + dTMP <=> ADP + dTDP (R02094, EC 2.7.4.9). Catalysed by dTMP kinase: tmk (HCD_04310).
Step 6: dTDP <=> dTTP. ATP + dTDP <=> ADP + dTTP (R02093, EC 2.7.4.6). Catalysed by nucleoside-diphosphate kinase: ndk.

[CMP-Pse5Ac7Ac biosynthesis, UDP-GlcNAc => CMP-Pse5Ac7Ac (module M01007, complete in this genome)]
Step 1: UDP-N-acetyl-alpha-D-glucosamine <=> UDP-2-acetamido-2,6-dideoxy-beta-L-arabino-hexos-4-ulose. UDP-N-acetyl-alpha-D-glucosamine <=> UDP-2-acetamido-2,6-dideoxy-beta-L-arabino-hexos-4-ulose + H2O (R09697, EC 4.2.1.115). Catalysed by UDP-N-acetylglucosamine 4,6-dehydratase: HCD_01650.
Step 2: UDP-2-acetamido-2,6-dideoxy-beta-L-arabino-hexos-4-ulose <=> UDP-4-amino-4,6-dideoxy-N-acetyl-beta-L-altrosamine. UDP-4-amino-4,6-dideoxy-N-acetyl-beta-L-altrosamine + 2-Oxoglutarate <=> UDP-2-acetamido-2,6-dideoxy-beta-L-arabino-hexos-4-ulose + L-Glutamate (R09825, EC 2.6.1.92). Catalysed by UDP-4-amino-4,6-dideoxy-L-N-acetyl-beta-L-altrosamine transaminase: HCD_07475.
Step 3: UDP-4-amino-4,6-dideoxy-N-acetyl-beta-L-altrosamine <=> UDP-2,4-bis(acetamido)-2,4,6-trideoxy-beta-L-altropyranose. UDP-4-amino-4,6-dideoxy-N-acetyl-beta-L-altrosamine + Acetyl-CoA <=> UDP-2,4-bis(acetamido)-2,4,6-trideoxy-beta-L-altropyranose + CoA (R09842, EC 2.3.1.202). Catalysed by UDP-4-amino-4,6-dideoxy-N-acetyl-beta-L-altrosamine N-acetyltransferase: HCD_02150.
Step 4: UDP-2,4-bis(acetamido)-2,4,6-trideoxy-beta-L-altropyranose <=> 2,4-Bis(acetamido)-2,4,6-trideoxy-beta-L-altropyranose. UDP-2,4-bis(acetamido)-2,4,6-trideoxy-beta-L-altropyranose + H2O <=> 2,4-Bis(acetamido)-2,4,6-trideoxy-beta-L-altropyranose + UDP (R09834, EC 3.6.1.57). Catalysed by UDP-2,4-diacetamido-2,4,6-trideoxy-beta-L-altropyranose hydrolase: HCD_02155.
Step 5: 2,4-Bis(acetamido)-2,4,6-trideoxy-beta-L-altropyranose <=> Pseudaminic acid. 2,4-Bis(acetamido)-2,4,6-trideoxy-beta-L-altropyranose + Phosphoenolpyruvate + H2O <=> Pseudaminic acid + Orthophosphate (R09841, EC 2.5.1.97). Catalysed by pseudaminic acid synthase: HCD_03040.
Step 6: Pseudaminic acid <=> CMP-pseudaminic acid. Pseudaminic acid + CTP <=> CMP-pseudaminic acid + Diphosphate (R09843, EC 2.7.7.81). Catalysed by pseudaminic acid cytidylyltransferase: HCD_02160.

[Guanine ribonucleotide biosynthesis, IMP => GDP,GTP (module M00050, complete in this genome)]
Step 1: IMP <=> Xanthosine 5'-phosphate. IMP + NAD+ + H2O <=> Xanthosine 5'-phosphate + NADH + H+ (R01130, EC 1.1.1.205). Catalysed by IMP dehydrogenase: HCD_01600.
Step 2: Xanthosine 5'-phosphate <=> GMP. ATP + Xanthosine 5'-phosphate + Ammonia <=> AMP + Diphosphate + GMP (R01230, EC 6.3.5.2). Catalysed by GMP synthase (glutamine-hydrolysing): guaA (HCD_02605). Alternatively: ATP + Xanthosine 5'-phosphate + L-Glutamine + H2O <=> AMP + Diphosphate + GMP + L-Glutamate (R01231, EC 6.3.5.2). Catalysed by GMP synthase (glutamine-hydrolysing): guaA.
Step 3: GMP <=> GDP. ATP + GMP <=> ADP + GDP (R00332, EC 2.7.4.8). Catalysed by guanylate kinase: gmk (HCD_02185).
Step 4: GDP <=> GTP. ATP + GDP <=> ADP + GTP (R00330, EC 2.7.4.6). Catalysed by nucleoside-diphosphate kinase: ndk.

[Pyrimidine ribonucleotide biosynthesis, UMP => UDP/UTP,CDP/CTP (module M00052, complete in this genome)]
Step 1: UMP <=> UDP. ATP + UMP <=> ADP + UDP (R00158, EC 2.7.4.22). Catalysed by uridylate kinase: pyrH (HCD_07005).
Step 2: UDP <=> UTP. ATP + UDP <=> ADP + UTP (R00156, EC 2.7.4.6). Catalysed by nucleoside-diphosphate kinase: ndk.
Step 3: UTP <=> CTP. ATP + UTP + Ammonia <=> ADP + Orthophosphate + CTP (R00571, EC 6.3.4.2). Catalysed by CTP synthase: pyrG (HCD_02090). Alternatively: ATP + UTP + L-Glutamine + H2O <=> ADP + Orthophosphate + CTP + L-Glutamate (R00573, EC 6.3.4.2). Catalysed by CTP synthase: pyrG.
Step 4: CTP <=> CDP. ATP + CDP <=> ADP + CTP (R00570, EC 2.7.4.6). Catalysed by nucleoside-diphosphate kinase: ndk.

[ADP-LDmanHep biosynthesis, sedoheptulose-7P => ADP-LDmanHep (module M00064, complete in this genome)]
Step 1: Sedoheptulose 7-phosphate <=> D-glycero-beta-D-manno-Heptose 7-phosphate (R05645, EC 5.3.1.28). Catalysed by D-sedoheptulose 7-phosphate isomerase: HCD_01760.
Step 2: D-glycero-beta-D-manno-Heptose 7-phosphate <=> D-glycero-beta-D-manno-Heptose 1,7-bisphosphate. ATP + D-glycero-beta-D-manno-Heptose 7-phosphate <=> ADP + D-glycero-beta-D-manno-Heptose 1,7-bisphosphate (R05646, EC 2.7.1.167). Catalysed by D-beta-D-heptose 7-phosphate kinase / D-beta-D-heptose 1-phosphate adenosyltransferase: HCD_01765.
Step 3: D-glycero-beta-D-manno-Heptose 1,7-bisphosphate <=> D-glycero-beta-D-manno-Heptose 1-phosphate. D-glycero-beta-D-manno-Heptose 1,7-bisphosphate + H2O <=> D-glycero-beta-D-manno-Heptose 1-phosphate + Orthophosphate (R05647, EC 3.1.3.82). Catalysed by D-glycero-D-manno-heptose 1,7-bisphosphate phosphatase: HCD_01775.
Step 4: D-glycero-beta-D-manno-Heptose 1-phosphate <=> ADP-D-glycero-beta-D-manno-heptose. ATP + D-glycero-beta-D-manno-Heptose 1-phosphate <=> Diphosphate + ADP-D-glycero-beta-D-manno-heptose (R05644, EC 2.7.7.70). Catalysed by D-beta-D-heptose 7-phosphate kinase / D-beta-D-heptose 1-phosphate adenosyltransferase: HCD_01765.
Step 5: ADP-D-glycero-beta-D-manno-heptose <=> ADP-L-glycero-beta-D-manno-heptose (R05176, EC 5.1.3.20). Catalysed by ADP-L-glycero-D-manno-heptose 6-epimerase: HCD_01770.

[Pentose phosphate pathway, non-oxidative phase, fructose-6P => ribose-5P (module M00007, complete in this genome)]
Step 1: D-Fructose 6-phosphate + D-Glyceraldehyde 3-phosphate <=> D-Erythrose 4-phosphate + D-Xylulose 5-phosphate (R01067, EC 2.2.1.1). Catalysed by transketolase: HCD_06445.
Step 2: D-Erythrose 4-phosphate + D-Fructose 6-phosphate <=> Sedoheptulose 7-phosphate + D-Glyceraldehyde 3-phosphate. Sedoheptulose 7-phosphate + D-Glyceraldehyde 3-phosphate <=> D-Erythrose 4-phosphate + D-Fructose 6-phosphate (R08575, EC 2.2.1.2). Catalysed by transaldolase: HCD_04415.
Step 3: Sedoheptulose 7-phosphate + D-Glyceraldehyde 3-phosphate <=> D-Ribose 5-phosphate + D-Xylulose 5-phosphate (R01641, EC 2.2.1.1). Catalysed by transketolase: HCD_06445.
Step 4: D-Xylulose 5-phosphate <=> D-Ribulose 5-phosphate. D-Ribulose 5-phosphate <=> D-Xylulose 5-phosphate (R01529, EC 5.1.3.1). Catalysed by ribulose-phosphate 3-epimerase: HCD_04705.
Step 5: D-Ribulose 5-phosphate <=> D-Ribose 5-phosphate. D-Ribose 5-phosphate <=> D-Ribulose 5-phosphate (R01056, EC 5.3.1.6). Catalysed by ribose 5-phosphate isomerase B: HCD_01390.

[Coenzyme A biosynthesis, pantothenate => CoA (module M00120, complete in this genome)]
Step 1: Pantothenate <=> D-4'-Phosphopantothenate. ATP + Pantothenate <=> ADP + D-4'-Phosphopantothenate (R03018, EC 2.7.1.33). Catalysed by type III pantothenate kinase: HCD_01785.
Step 2: D-4'-Phosphopantothenate <=> (R)-4'-Phosphopantothenoyl-L-cysteine. CTP + D-4'-Phosphopantothenate + L-Cysteine <=> CMP + Diphosphate + (R)-4'-Phosphopantothenoyl-L-cysteine (R04231, EC 6.3.2.5). Catalysed by phosphopantothenoylcysteine decarboxylase / phosphopantothenate---cysteine ligase: HCD_01655.
Step 3: (R)-4'-Phosphopantothenoyl-L-cysteine <=> Pantetheine 4'-phosphate. (R)-4'-Phosphopantothenoyl-L-cysteine <=> Pantetheine 4'-phosphate + CO2 (R03269, EC 4.1.1.36). Catalysed by phosphopantothenoylcysteine decarboxylase / phosphopantothenate---cysteine ligase: HCD_01655.
Step 4: Pantetheine 4'-phosphate <=> Dephospho-CoA. ATP + Pantetheine 4'-phosphate <=> Diphosphate + Dephospho-CoA (R03035, EC 2.7.7.3). Catalysed by pantetheine-phosphate adenylyltransferase: coaD (HCD_04315).
Step 5: Dephospho-CoA <=> CoA. ATP + Dephospho-CoA <=> ADP + CoA (R00130, EC 2.7.1.24). Catalysed by dephospho-CoA kinase: coaE (HCD_01610).

[Biotin biosynthesis, pimeloyl-ACP/CoA => biotin (module M00123, complete in this genome)]
Step 1: Pimeloyl-[acyl-carrier protein] <=> 8-Amino-7-oxononanoate. Pimeloyl-[acyl-carrier protein] + L-Alanine <=> 8-Amino-7-oxononanoate + Acyl-carrier protein + CO2 (R10124, EC 2.3.1.47). Catalysed by 8-amino-7-oxononanoate synthase: HCD_01260.
Step 2: New starting compound: Pimeloyl-CoA <=> 8-Amino-7-oxononanoate. Pimeloyl-CoA + L-Alanine <=> 8-Amino-7-oxononanoate + CoA + CO2 (R03210, EC 2.3.1.47). Catalysed by 8-amino-7-oxononanoate synthase: HCD_01260.
Step 3: 8-Amino-7-oxononanoate <=> 7,8-Diaminononanoate. S-Adenosyl-L-methionine + 8-Amino-7-oxononanoate <=> S-Adenosyl-4-methylthio-2-oxobutanoate + 7,8-Diaminononanoate (R03231, EC 2.6.1.62). Catalysed by adenosylmethionine---8-amino-7-oxononanoate aminotransferase: HCD_07010.
Step 4: 7,8-Diaminononanoate <=> Dethiobiotin. ATP + 7,8-Diaminononanoate + CO2 <=> ADP + Orthophosphate + Dethiobiotin (R03182, EC 6.3.3.3). Catalysed by dethiobiotin synthetase: HCD_00130.
Step 5: Dethiobiotin <=> Biotin. Dethiobiotin + Sulfur donor + 2 S-Adenosyl-L-methionine + 2 e- + 2 H+ <=> Biotin + 2 L-Methionine + 2 5'-Deoxyadenosine (R01078, EC 2.8.1.6). Catalysed by biotin synthase: HCD_04920.

[KDO2-lipid A modification pathway (module M00867, complete in this genome)]
Step 1: H. pylori KDO2-lipid A <=> 1-Dephospho-KDO2-lipid A. H. pylori KDO2-lipid A + H2O <=> 1-Dephospho-KDO2-lipid A + Orthophosphate (R12201, EC 3.1.3.-). Catalysed by lipid A 1-phosphatase: HCD_00160.
Step 2: 1-Dephospho-KDO2-lipid A <=> 1-PEtN-KDO2-lipid A. Phosphatidylethanolamine + 1-Dephospho-KDO2-lipid A <=> Diacylglycerol + 1-PEtN-KDO2-lipid A (R12202, EC 2.7.8.43). Catalysed by lipid A ethanolaminephosphotransferase: HCD_00155.
Step 3: 1-PEtN-KDO2-lipid A <=> 1-PEtN-KDO-lipid A. 1-PEtN-KDO2-lipid A + H2O <=> 1-PEtN-KDO-lipid A + 3-Deoxy-D-manno-octulosonate (R12219, EC 3.2.1.144). Catalysed by 3-deoxy-D-manno-octulosonic acid-hydrolase: HCD_01360; 3-deoxy-D-manno-octulosonic acid-hydrolase: HCD_01355.
Step 4: 1-PEtN-KDO-lipid A <=> 4'-Dephosphorylated 1-PEtN-KDO-lipid A. 1-PEtN-KDO-lipid A + H2O <=> 4'-Dephosphorylated 1-PEtN-KDO-lipid A + Orthophosphate (R12203, EC 3.1.3.-). Catalysed by lipid A 4'-phosphatase: HCD_03670.
Step 5: 4'-Dephosphorylated 1-PEtN-KDO-lipid A <=> H. pylori KDO-lipid A. 4'-Dephosphorylated 1-PEtN-KDO-lipid A + H2O <=> H. pylori KDO-lipid A + (R)-3-(Tetradecanoyloxy)hexadecanoic acid (R12204, EC 3.1.1.-). Catalysed by lipid A 3-O-deacylase: HCD_05150.

[Molybdenum cofactor biosynthesis, GTP => molybdenum cofactor (module M00880, complete in this genome)]
Step 1: GTP <=> (8S)-3',8-Cyclo-7,8-dihydroguanosine 5'-triphosphate. GTP + S-Adenosyl-L-methionine + Reduced acceptor <=> (8S)-3',8-Cyclo-7,8-dihydroguanosine 5'-triphosphate + 5'-Deoxyadenosine + L-Methionine + Acceptor (R09394, EC 4.1.99.22). Catalysed by GTP 3',8-cyclase: moaA (HCD_06940).
